Organism: Saccharomyces cerevisiae S288C
Source: YMDB

## Reactions of these enzymes among the pathway's metabolites
1. PA(10:0/15:1(11Z)) + Hydrogen Ion + Cytidine triphosphate => Pyrophosphate + CDP-DG(10:0/15:1(11Z)); enzyme: Phosphatidate cytidylyltransferase (CDS1), Phosphatidate cytidylyltransferase, mitochondrial (TAM41)
2. CDP-DG(10:0/15:1(11Z)) + Glycerol 3-phosphate => PGP(16:0/16:0) + Hydrogen Ion + Cytidine monophosphate; enzyme: CDP-diacylglycerol--glycerol-3-phosphate 3-phosphatidyltransferase (PGS1)
3. PGP(16:0/16:0) + water => phosphate + PG(16:0/16:0); enzyme: Phosphatidylglycerophosphatase GEP4, mitochondrial (GEP4)
4. PG(16:0/16:0) + CDP-DG(18:0/23:1(11Z)) => Cytidine monophosphate + Hydrogen Ion + CL(10:0/15:1(11Z)/18:0/23:1(11Z)); enzyme: Cardiolipin synthase (CRD1)
5. CL(10:0/15:1(11Z)/18:0/23:1(11Z)) => 1-MLCL(0:0/16:0/16:0/16:0); enzyme: Cld1p (N1P9W4)
6. 2-MLCL(16:0/16:0/16:0/0:0) => CL(10:0/15:1(11Z)/18:0/23:1(11Z)); enzyme: Taz1p (N1NWI7)

## Proteins
Probable 1-acyl-sn-glycerol-3-phosphate acyltransferase (SLC1, YDL052C, P33333); Glycerol-3-phosphate O-acyltransferase 1 (GPT1, YBL011W, P32784); Glycerol-3-phosphate O-acyltransferase 2 (GPT2, YKR067W, P36148); Lysophospholipid acyltransferase (ALE1, YOR175C, Q08548); CDP-diacylglycerol--glycerol-3-phosphate 3-phosphatidyltransferase (PGS1, YCL004W, P25578); Phosphatidate cytidylyltransferase (CDS1, YBR029C, P38221); Cardiolipin synthase (CRD1, YDL142C, Q07560); Lipase 5 (TGL5, YOR081C, Q12043); Lipase 4 (TGL4, YKR089C, P36165); Phosphatidylglycerophosphatase GEP4, mitochondrial (GEP4, YHR100C, P38812); Taz1p (N1NWI7); Cld1p (N1P9W4); Mitochondrial distribution and morphology protein 35 (MDM35, YKL053C-A, O60200); Mitochondrial distribution and morphology protein 10 (MDM10, YAL010C, P18409); Maintenance of mitochondrial morphology protein 1 (MMM1, YLL006W, P41800); Mitochondrial distribution and morphology protein 34 (MDM34, YGL219C, P53083); Phosphatidate cytidylyltransferase, mitochondrial (TAM41, YGR046W, P53230); Protein UPS1, mitochondrial (UPS1, YLR193C, Q05776); Lysophosphatidic acid:oleoyl-CoA acyltransferase 1 (LOA1, YPR139C, Q06508); Mitochondrial distribution and morphology protein 12 (MDM12, YOL009C, Q92328)

## Metabolites
Coenzyme A; Glycerol 3-phosphate; Pyrophosphate; LPA(16:0/0:0); Cytidine triphosphate; Palmityl-CoA; Dihydroxyacetone phosphate; Cytidine monophosphate; NADPH; NADP; hexadec-2-enoyl-CoA; palmitoyl-CoA; hydron; water; phosphate; PA(16:0/16:1(9Z)); CL(10:0/15:1(11Z)/18:0/23:1(11Z)); 1-MLCL(0:0/16:0/16:0/16:0); 2-MLCL(16:0/16:0/16:0/0:0); CDP-DG(10:0/15:1(11Z)); CDP-DG(18:0/23:1(11Z)); PA(10:0/15:1(11Z)); PGP(16:0/16:0); PG(16:0/16:0); Glycerone phosphate

Pathway: Cardiolipin Biosynthesis CL(10:0/15:1(11Z)/18:0/23:1(11Z)) (PW004960)